C20 prostanoid biosynthesis in Phenylobacterium zucineum
Subsystem of Phenylobacterium-zucineum (paromita98/RECONSTRUCTION-OF-GENOME-SCALE-METABOLIC-MODEL), a genome-scale metabolic model of Phenylobacterium zucineum. It holds 4 reactions and 2 genes.

reaction | equation | compartment | EC | gene rule | PMID
(5Z,13E)-(15S)-9alpha,11alpha,15-trihydroxyprosta-5,13-dienoate:NADP+ 11-oxidoreductase | NADP + PGF2a <-> H+ + NADPH + Prostaglandin D2 | cytosol | 1.1.1.188 | NC_011144_1_979092_980087 | -
11-epi-Prostaglandin F2alpha:NADP+ 11-oxidoreductase | NADP + 11-epi-PGF2a <-> H+ + NADPH + Prostaglandin D2 | cytosol | 1.1.1.188 | NC_011144_1_979092_980087 | -
(5Z)-(15S)-11alpha-hydroxy-9,15-dioxoprostanoate:NAD+ delta13-oxidoreductase | H+ + NADH + (5Z,13E)-11alpha-Hydroxy-9,15-dioxoprost-13-enoate -> NAD + (5Z)-(15S)-11alpha-Hydroxy-9,15-dioxoprostanoate | cytosol | 1.3.1.48 | NC_011144_1_1829972_1828977 | -
(5Z)-(15S)-11alpha-hydroxy-9,15-dioxoprostanoate:NADP+ delta13-oxidoreductase | H+ + NADPH + (5Z,13E)-11alpha-Hydroxy-9,15-dioxoprost-13-enoate -> NADP + (5Z)-(15S)-11alpha-Hydroxy-9,15-dioxoprostanoate | cytosol | 1.3.1.48 | NC_011144_1_1829972_1828977 | -

Genes: NC_011144_1_979092_980087, NC_011144_1_1829972_1828977